One subsystem of Variovorax_CF313_pacbio.gbk_genome_proteins_newids (pranjan77/syncom_tests), a genome-scale metabolic model of an organism or community that the file does not name: 7 reactions.
The model file names no subsystems; reactions are grouped by the subsystem or pathway that their identifiers have in BiGG, VMH, KEGG or MetaCyc, so a group may be only a fragment of its pathway.

1. Transport by Glut-5 Transporter into Extracellular Space
   D-Glucarate [extracellular space] <=> D-Glucarate [cytosol]

2. Glycerophosphodiester phosphodiesterase (Glycerophosphocholine)
   Sn-Glycero-3-phosphocholine + H2O => Choline + Glycerol 3-phosphate + H+  (extracellular space)

3. Glycerophosphodiester phosphodiesterase (Glycerophosphoethanolamine)
   Glycerophosphoglycerol + H2O => Glycerol 3-phosphate + Glycerol + H+  (extracellular space)

4. Glycerophosphodiester phosphodiesterase (Glycerophosphoserine)
   Glycerophosphoserine + H2O => Glycerol 3-phosphate + H+ + L-Serine  (extracellular space)

5. NAD diphosphatase, peroxisomal
   H2O + Nicotinamide adenine dinucleotide <=> AMP + NMN + 2 H+  (cytosol)

6. 2-methylpropanoyl-CoA enzyme N6-dihydrolipoyllysine
   Dihydrolipoamide + Isobutyryl-CoA <=> S-(2-Methylpropanoyl)-dihydrolipoamide + Coenzyme A + H+  (cytosol)

7. BKDC
   S-(2-Methylpropanoyl)-dihydrolipoamide + Coenzyme A + H+ <=> Dihydrolipoamide + Isobutyryl-CoA  (cytosol)

Subsystem: Lipid Metabolism